Cysteine and methionine metabolism in Homo sapiens
Subsystem of blankName (QuantitativeBiology/ai-hackathon-humangem), a genome-scale metabolic model of Homo sapiens. It holds 46 reactions and 43 genes.

- H2O + SAH → adenosine + homocysteine in the cytosol. S-Adenosyl-L-homocysteine hydrolase (EC 3.3.1.1), encoded by AHCY or AHCYL2. PMID 8093102.
- homocysteine + serine → H2O + L-cystathionine in the cytosol. L-serine hydro-lyase (adding homocysteine (EC 4.2.1.22), encoded by CBS. PMID 681363.
- H2O + L-cystathionine → 2-oxobutyrate + cysteine + H+ + NH3 in the cytosol. L-cystathionine cysteine-lyase (deaminating (EC 4.4.1.1), encoded by CTH. PMID 10212249, 629532.
- AKG + cysteine ⇌ glutamate + mercaptopyruvate in the cytosol. L-Cysteine:2-oxoglutarate aminotransferase (EC 2.6.1.1, 2.6.1.3), encoded by GOT1 or GOT2. PMID 7426616, 7719646.
- 4-methylthio-2-oxobutanoic acid + glutamate → AKG + methionine in the cytosol. MAR05391 (EC 2.6.1.5), encoded by TAT.
- 3-sulfopyruvate + glutamate ⇌ AKG + L-cysteate in the cytosol. L-cysteate:2-oxoglutarate aminotransferase (EC 2.6.1.1, 2.6.1.3), encoded by GOT1 or GOT2.
- ATP + H2O + methionine → Pi + PPi + SAM in the cytosol. ATP:L-methionine S-adenosyltransferase (EC 2.5.1.6), encoded by MAT2B or MAT1A or MAT2A. PMID 7213623.
- H2O + N-acetylmethionine ⇌ acetate + methionine in the cytosol. MAR03919 (EC 3.5.1.14), encoded by ACY1. PMID 9518469.
- H2O + methionine + O2 → 4-methylthio-2-oxobutanoic acid + H+ + H2O2 + NH3 in the cytosol. L-Methionine:oxygen oxidoreductase (deaminating) (EC 1.4.3.2), encoded by IL4I1.
- methionine + pyruvate ⇌ alanine + 4-Methyl-Thio-Oxo-Butyrate in the cytosol. Methionine Transaminase (EC 3.1.1.3), no gene assigned. PMID 1770796, 3689352, 7848263, 619045.
- H+ + 4-Methyl-Thio-Oxo-Butyrate → CO2 + 3-Methyl-Thio-Propionate in the cytosol. Methionine Decarboxylase (EC 3.1.1.3), no gene assigned. PMID 100496, 619045.
- H+ + mercaptopyruvate + sulfite → H2S2O3 + pyruvate in the cytosol. 3-mercaptopyruvate:sulfide sulfurtransferase (EC 2.8.1.2), encoded by MPST or TST. PMID 1953758, 851908.
- mercaptopyruvate + sulfite → pyruvate + thiosulfate in the cytosol. 3-mercaptopyruvate:sulfide sulfurtransferase (EC 2.8.1.2), encoded by MPST or TST.
- hydrogen-cyanide + mercaptopyruvate → H+ + pyruvate + thiocyanate in the cytosol. MAR06518 (EC 2.8.1.2), encoded by MPST or TST.
- H+ + H2O2 + thiocyanate ⇌ H2O + hypothiocyanite in the cytosol. MAR06523 (EC 1.11.1.7, 1.2.4.4, 1.8.1.4), encoded by EPX or LPO. PMID 11013238, 31989833.
- 3-mercaptolactate + NAD+ ⇌ H+ + mercaptopyruvate + NADH in the cytosol. 3-Mercaptolactate:NAD+ oxidoreductase (EC 1.1.1.27), encoded by LDHB or LDHC or LDHAL6A or LDHAL6B.
- cystine + H+ + NADPH ⇌ 2 cysteine + NADP+ in the cytosol. MAR03995 (EC 1.8.1.9), encoded by ATG9B or TXNRD2 or TXNRD3 or TXNRD1. PMID 18042542.
- cystine + H+ + NADH ⇌ 2 cysteine + NAD+ in the cytosol. L-cysteine:NAD+ oxidoreductase (EC 1.8.1.6), no gene assigned.
- cysteine + H2O → 2 H+ + H2S + NH3 + pyruvate in the cytosol. L-cysteine hydrogen-sulfide-lyase (deaminating (EC 4.4.1.1, 4.4.1.8), encoded by CTH. PMID 10212249, 629532.
- H+ + H2S + serine → cysteine + H2O in the cytosol. L-serine hydro-lyase (adding hydrogen sulfide, L-cysteine-forming) (EC 4.2.1.22), encoded by CBS. PMID 681363.
- cystine + 2 GSH ⇌ 2 cysteine + GSSG in the cytosol. MAR08682, no gene assigned.
- 3-mercaptolactate + cysteine + NAD+ → 3-mercaptolactate-cysteine-disulfide + H+ + NADH in the cytosol. MAR08685, no gene assigned.
- cysteine + H+ + sulfite ⇌ S-Sulfo-L-Cysteine in the cytosol. Formation of Sulfocysteine, no gene assigned. PMID 2621485.
- 2 GSH + L-Homocystine ⇌ GSSG + 2 homocysteine in the cytosol. Formation of Homocystine, no gene assigned. PMID 6808450, 24302617.
- 5-methyl-THF + homocysteine → H+ + methionine + THF in the cytosol. 5-methyltetrahydrofolate:L-homocysteine S-methyltransferase (EC 2.1.1.13), encoded by MTR. PMID 7961628, 9013615.
- H2O + homocysteine-thiolactone ⇌ H+ + homocysteine in the cytosol. MAR03920 (EC 3.1.1.2), encoded by PON1 or PON3 or PON2. PMID 12234471, 11226414.
- CoA + H+ + N-acetyl-L-cystathionine ⇌ acetyl-CoA + L-cystathionine in the mitochondria. MAR03922 (EC 2.3.1.1), encoded by NAGS. PMID 7126172.
- CoA + H+ + N-acetylmethionine ⇌ acetyl-CoA + methionine in the mitochondria. MAR05418 (EC 2.3.1.1), encoded by NAGS. PMID 12594532, 12459178.
- CoA + H+ + N-acetyl-L-cysteine ⇌ acetyl-CoA + cysteine in the mitochondria. MAR05419 (EC 2.3.1.1), encoded by NAGS. PMID 8898873, 7126172.
- AKG + cysteine ⇌ glutamate + mercaptopyruvate in the mitochondria. L-Cysteine:2-oxoglutarate aminotransferase (EC 2.6.1.1), encoded by GOT2.
- 3-sulfopyruvate + glutamate ⇌ AKG + L-cysteate in the mitochondria. L-cysteate:2-oxoglutarate aminotransferase (EC 2.6.1.1, 2.6.1.3), encoded by GOT2.
- DNA + SAM → DNA-5-methylcytosine + H+ + SAH in the cytosol. S-Adenosyl-L-methionine:DNA (cytosine-5-)-methyltransferase (EC 2.1.1.37), encoded by (DNMT3B and DNMT1) or TRDMT1 or DNMT3A or DNMT3L.
- PAPS + thioredoxin → 2 H+ + oxidized thioredoxin + PAP + sulfite in the cytosol. adenosine 3',5'-bisphosphate,sulfite:oxidized-thioredoxin oxidoreductase (3'-phosphoadenosine-5'-phosphosulfate -forming), encoded by SULT1A3.
- methylthioribose-1p → S-methyl-5-thio-D-ribulose-1-phosphate in the cytosol. 5-methylthio-5-deoxy-D-ribose-1-phosphate ketol-isomerase (EC 5.3.1.23), encoded by MRI1.
- S-methyl-5-thio-D-ribulose-1-phosphate → 2,3-diketo-5-methylthiopentyl-1-phosphate + H2O in the cytosol. S-methyl-5-thio-D-ribulose-1-phosphate hydro-lyase (EC 4.2.1.109), encoded by APIP.
- 2,3-diketo-5-methylthiopentyl-1-phosphate + H2O → 1,2-dihydroxy-5-(methylthio)pent-1-en-3-one + Pi in the cytosol. Acireductone Synthase (EC 3.1.3.77), encoded by ENOPH1. PMID 21749716.
- 1,2-dihydroxy-5-(methylthio)pent-1-en-3-one + O2 → 3-(methylthio)propionic acid + CO + formate + 2 H+ in the cytosol. 1,2-dihydroxy-5-(methylthio)pent-1-en-3-one:oxygen oxidoreductase (formate- and CO-forming) (EC 1.13.11.53), encoded by ADI1.
- 1,2-dihydroxy-5-(methylthio)pent-1-en-3-one + O2 → 4-methylthio-2-oxobutanoic acid + formate + 2 H+ in the cytosol. Acireductone Dixoygenase 1 (EC 1.13.11.54), encoded by ADI1. PMID 21749716.
- hydrogen-cyanide + thiosulfate ⇌ H+ + sulfite + thiocyanate in the mitochondria. thiosulfate:cyanide sulfurtranserase (EC 2.8.1.1), encoded by MPST or TST. PMID 1953758, 9070219.
- H2O + O2 + sulfite → H2O2 + sulfate in the mitochondria. Sulfite:oxygen oxidoreductase (EC 1.8.3.1), encoded by SUOX. PMID 12763039, 16475804, 17459792.
- dehydroalanine + NADPH + PAPS → L-cysteate + NADP+ + PAP in the cytosol. MAR08062, encoded by SULT1A3.
- (S)-3-sulfolactate + NAD+ ⇌ 3-sulfopyruvate + H+ + NADH in the cytosol. (R)-2-hydroxyacid:NAD+ oxidoreductase (EC 1.1.1.37), encoded by MDH1 or MDH1B.
- (S)-3-sulfolactate + NAD+ ⇌ 3-sulfopyruvate + H+ + NADH in the mitochondria. (R)-2-hydroxyacid:NAD+ oxidoreductase (EC 1.1.1.37), encoded by MDH2.
- DNA + SAM → DNA-5-methylcytosine + H+ + SAH in the nucleus. S-adenosyl-L-methionine:DNA (cytosine-5-)-methyltransferase (EC 2.1.1.37), encoded by (DNMT3B and DNMT1) or TRDMT1 or DNMT3A or DNMT3L.
- cystine + H2O → H+ + NH3 + pyruvate + thiocysteine in the cytosol. L-cystine thiocysteine-lyase (deaminating, encoded by CTH.
- O2 + 2 hypotaurine → 2 taurine in the extracellular. Hypotaurine Oxidase, Extracellular, no gene assigned.

Genes: MAT2B, MAT1A, MAT2A, AHCY, AHCYL2, CBS, CTH, GOT1, GOT2, MTR, ACY1, PON1, PON3, PON2, NAGS, MPST, TST, ATG9B, TXNRD2, TXNRD3, TXNRD1, DNMT3B, DNMT1, TRDMT1, DNMT3A, DNMT3L, SUOX, SULT1A3, MRI1, APIP, ENOPH1, ADI1, IL4I1, TAT, LDHB, LDHC, LDHAL6A, LDHAL6B, EPX, LPO, MDH1, MDH1B, MDH2